pairedModel_1A01_Kbase.sbml_AS40_Kbase (ashi198/FBA_analysis): Reactions with no subsystem (part 4 of 10)
Organism: an organism or community that the file does not name
2070 reactions.

reaction | equation | compartment | EC | gene rule | PMID
1A01_Kbase.sbml_R_rxn03409_c0: Undecaprenyl diphospho N acetylmuramoyl N acetylglucosamine | ATP + Undecaprenyl diphospho N acetylmuramoyl N acetylglucosamine L ala D glu meso 2 6 diaminopimeloyl D ala D ala + NH3 => H plus + ADP + Phosphate + Undecaprenyl diphospho N acetylmuramoyl N acetylglucosamine L alanyl D glutaminyl meso 2 6 diaminopimeloyl D alanyl D alanine | cytosol_0 | - | - | -
1A01_Kbase.sbml_R_rxn10199_c0: Peptidoglycan subunit synthesis | Undecaprenyl diphospho N acetylmuramoyl N acetylglucosamine L ala D glu meso 2 6 diaminopimeloyl D ala D ala + Peptidoglycan polymer n 1 subunits <=> Bactoprenyl diphosphate + Peptidoglycan polymer n subunits | cytosol_0 | - | - | -
1A01_Kbase.sbml_R_rxn09023_c0: O16 antigen polymerase periplasm | O16 antigenx2 undecaprenyl diphosphate + O16 antigen undecaprenyl diphosphate <=> Bactoprenyl diphosphate + O16 antigenx3 undecaprenyl diphosphate | cytosol_0 | - | - | -
1A01_Kbase.sbml_R_rxn03901_c0: undecaprenyl diphosphate phosphohydrolase | H2O + Bactoprenyl diphosphate => 2 H plus + Phosphate + Undecaprenylphosphate | cytosol_0 | - | - | -
1A01_Kbase.sbml_R_rxn15167_c0: L serine hydro lyase adding homocysteine L cystathionine forming | L Serine + Homocysteine <=> H2O + L Cystathionine | cytosol_0 | - | - | -
1A01_Kbase.sbml_R_rxn01331_c0: D erythrose 4 phosphate NAD plus oxidoreductase | H2O + NAD + D Erythrose4 phosphate => 2 H plus + NADH + 4 Phosphoerythronate | cytosol_0 | - | - | -
1A01_Kbase.sbml_R_rxn45996_c0: rxn45996 | H2O + 8S 3 8 cyclo 7 8 dihydroguanosine 5 triphosphate <=> PPi + Precursor Z | cytosol_0 | - | - | -
1A01_Kbase.sbml_R_rxn24830_c0: thiocarboxylated molybdopterin synthase cyclic pyranopterin monophosphate sulfurtransferase | Molybdopterin + 2 MPT Synthases => H2O + Precursor Z + 2 Thiocarboxylated MPT synthases | cytosol_0 | - | - | -
1A01_Kbase.sbml_R_rxn08669_c0: Glycerophosphodiester phosphodiesterase | H2O + Glycerophosphoglycerol => H plus + Glycerol 3 phosphate + Glycerol | cytosol_0 | - | - | -
1A01_Kbase.sbml_R_rxn08556_c0: sn glycerol 3 phosphate ubiquinone 8 oxidoreductase | Ubiquinone 8 + Glycerol 3 phosphate => Ubiquinol 8 + Glycerone phosphate | cytosol_0 | - | - | -
1A01_Kbase.sbml_R_rxn00748_c0: glycerone phosphate phosphate lyase methylglyoxal forming | Glycerone phosphate => Phosphate + 2 Oxopropanal | cytosol_0 | - | - | -
1A01_Kbase.sbml_R_rxn01834_c0: S Lactoylglutathione methylglyoxal lyase isomerizing | R S Lactoylglutathione <=> GSH + 2 Oxopropanal | cytosol_0 | - | - | -
1A01_Kbase.sbml_R_rxn00743_c0: Glycerone phosphate phosphohydrolase | H2O + Glycerone phosphate => Phosphate + Glycerone | cytosol_0 | - | - | -
1A01_Kbase.sbml_R_rxn08557_c0: glycerol 3 phosphate dehydrogenase menaquinone 8 | Glycerol 3 phosphate + Menaquinone 8 => Menaquinol 8 + Glycerone phosphate | cytosol_0 | - | - | -
1A01_Kbase.sbml_R_rxn08354_c0: Dimethyl sulfoxide reductase Menaquinol 8 | Menaquinol 8 + DMSO <=> H2O + Menaquinone 8 + Methyl sulfide | cytosol_0 | - | - | -
1A01_Kbase.sbml_R_rxn08356_c0: Dimethyl sulfoxide reductase Demethylmenaquinol 8 | 2 Demethylmenaquinol 8 + DMSO <=> H2O + 2 Demethylmenaquinone 8 + Methyl sulfide | cytosol_0 | - | - | -
1A01_Kbase.sbml_R_rxn08558_c0: anaerobic glycerol 3 phosphate dehydrogenase | Glycerol 3 phosphate + 2 Demethylmenaquinone 8 => 2 Demethylmenaquinol 8 + Glycerone phosphate | cytosol_0 | - | - | -
1A01_Kbase.sbml_R_rxn08336_c0: dihydroorotic acid menaquinone 8 | Menaquinone 8 + S Dihydroorotate => Menaquinol 8 + Orotate | cytosol_0 | - | - | -
1A01_Kbase.sbml_R_rxn01362_c0: Orotidine 5 phosphate diphosphate phospho alpha D ribosyl transferase | PRPP + Orotate => PPi + H plus + Orotidylic acid | cytosol_0 | - | - | -
1A01_Kbase.sbml_R_rxn08793_c0: L Lactate dehydrogenase menaquinone | Menaquinone 8 + L Lactate => Pyruvate + Menaquinol 8 | cytosol_0 | - | - | -
1A01_Kbase.sbml_R_rxn00328_c0: 4 hydroxy 2 oxoglutarate glyoxylate lyase pyruvate forming | 4 Hydroxy 2 oxoglutarate <=> Pyruvate + Glyoxalate | cytosol_0 | - | - | -
1A01_Kbase.sbml_R_rxn00154_c0: pyruvate NAD plus 2 oxidoreductase CoA acetylating | CoA + Pyruvate + NAD => Acetyl CoA + CO2 + NADH | cytosol_0 | - | - | -
1A01_Kbase.sbml_R_rxn00256_c0: acetyl CoA oxaloacetate C acetyltransferase thioester hydrolysing | Acetyl CoA + H2O + Oxaloacetate => H plus + CoA + Citrate | cytosol_0 | - | - | -
1A01_Kbase.sbml_R_rxn00974_c0: citrate hydro lyase cis aconitate forming | Citrate <=> H2O + cis Aconitate | cytosol_0 | - | - | -
1A01_Kbase.sbml_R_rxn01388_c0: isocitrate hydro lyase cis aconitate forming | Isocitrate <=> H2O + cis Aconitate | cytosol_0 | - | - | -
1A01_Kbase.sbml_R_rxn03248_c0: Hexanoyl CoA acetyl CoA C acyltransferase | Acetyl CoA + Hexanoyl CoA <=> CoA + 3 Oxooctanoyl CoA | cytosol_0 | - | - | -
1A01_Kbase.sbml_R_rxn06673_c0: Acetyl CoA carbon dioxide ligase ADP forming | Acetyl CoA + Carboxybiotin carboxyl carrier protein => Holo carboxylase + Malonyl CoA | cytosol_0 | - | - | -
1A01_Kbase.sbml_R_rxn06672_c0: biotin carboxyl carrier protein carbon dioxide ligase ADP forming | ATP + H2CO3 + Holo carboxylase => H plus + ADP + Phosphate + Carboxybiotin carboxyl carrier protein | cytosol_0 | - | - | -
1A01_Kbase.sbml_R_rxn02680_c0: Octanoyl CoA acetyl CoA C acyltransferase | Acetyl CoA + Octanoyl CoA <=> CoA + 3 Oxodecanoyl CoA | cytosol_0 | - | - | -
1A01_Kbase.sbml_R_rxn02804_c0: myristoyl CoA acetylCoA C myristoyltransferase | Acetyl CoA + Myristoyl CoA <=> CoA + 3 Oxopalmitoyl CoA | cytosol_0 | - | - | -
1A01_Kbase.sbml_R_rxn03243_c0: Decanoyl CoA acetyl CoA C acyltransferase | Acetyl CoA + Decanoyl CoA <=> CoA + 3 Oxododecanoyl CoA | cytosol_0 | - | - | -
1A01_Kbase.sbml_R_rxn00533_c0: Acetyl CoA carbon dioxide ligase ADP forming | ATP + Acetyl CoA + H2CO3 => H plus + ADP + Phosphate + Malonyl CoA | cytosol_0 | - | - | -
1A01_Kbase.sbml_R_rxn00676_c0: acetyl CoA propanoyl CoA 2 C acetyltransferase | Acetyl CoA + Propionyl CoA <=> CoA + 2 Methylacetoacetyl CoA | cytosol_0 | - | - | -
1A01_Kbase.sbml_R_rxn03638_c0: Acetyl CoA D glucosamine 1 phosphate N acetyltransferase | Acetyl CoA + D Glucosamine1 phosphate => H plus + CoA + N Acetyl D glucosamine1 phosphate | cytosol_0 | - | - | -
1A01_Kbase.sbml_R_rxn00293_c0: UTP N acetyl alpha D glucosamine 1 phosphate uridylyltransferase | UTP + N Acetyl D glucosamine1 phosphate => PPi + UDP N acetylglucosamine | cytosol_0 | - | - | -
1A01_Kbase.sbml_R_rxn00292_c0: UDP N acetyl D glucosamine 2 epimerase | UDP N acetylglucosamine + H2O => UDP + N Acetyl D mannosamine | cytosol_0 | - | - | -
1A01_Kbase.sbml_R_rxn10307_c0: palmitoyl lipoteichoic acid synthesis n24 linked N acetylglucosamine substituted | 24 UDP N acetylglucosamine + Palmitoyllipoteichoic acid n24 linked unsubstituted <=> 24 UDP + Palmitoyllipoteichoic acid n24 linked N acetyl D glucosamine | cytosol_0 | - | - | -
1A01_Kbase.sbml_R_rxn10314_c0: anteisopentadecanoyl lipoteichoic acid synthesis n24 linked N acetylglucosamine substituted | 24 UDP N acetylglucosamine + Anteisopentadecanoyllipoteichoic acid n24 linked unsubstituted <=> 24 UDP + Anteisopentadecanoyllipoteichoic acid n24 linked N acetyl D glucosamine | cytosol_0 | - | - | -
1A01_Kbase.sbml_R_rxn00297_c0: UDP N acetyl D glucosamine 2 epimerase | UDP N acetylglucosamine <=> UDP N acetyl D mannosamine | cytosol_0 | - | - | -
1A01_Kbase.sbml_R_rxn10313_c0: isopentadecanoyl lipoteichoic acid synthesis n24 linked N acetylglucosamine substituted | 24 UDP N acetylglucosamine + Isopentadecanoyllipoteichoic acid n24 linked unsubstituted <=> 24 UDP + Isopentadecanoyllipoteichoic acid n24 linked N acetyl D glucosamine | cytosol_0 | - | - | -
1A01_Kbase.sbml_R_rxn10309_c0: stearoyl lipoteichoic acid synthesis n24 linked N acetylglucosamine substituted | 24 UDP N acetylglucosamine + Stearoyllipoteichoic acid n24 linked unsubstituted <=> 24 UDP + Stearoyllipoteichoic acid n24 linked N acetyl D glucosamine | cytosol_0 | - | - | -
1A01_Kbase.sbml_R_rxn10315_c0: isohexadecanoyl lipoteichoic acid synthesis n24 linked N acetylglucosamine substituted | 24 UDP N acetylglucosamine + Isohexadecanoyllipoteichoic acid n24 linked unsubstituted <=> 24 UDP + Isohexadecanoyllipoteichoic acid n24 linked N acetyl D glucosamine | cytosol_0 | - | - | -
1A01_Kbase.sbml_R_rxn10308_c0: myristoyl lipoteichoic acid synthesis n24 linked N acetylglucosamine substituted | 24 UDP N acetylglucosamine + Myristoyllipoteichoic acid n24 linked unsubstituted <=> 24 UDP + Myristoyllipoteichoic acid n24 linked N acetyl D glucosamine | cytosol_0 | - | - | -
1A01_Kbase.sbml_R_rxn10312_c0: isotetradecanoyl lipoteichoic acid synthesis n24 linked N acetylglucosamine substituted | 24 UDP N acetylglucosamine + Isotetradecanoyllipoteichoic acid n24 linked unsubstituted <=> 24 UDP + Isotetradecanoyllipoteichoic acid n24 linked N acetyl D glucosamine | cytosol_0 | - | - | -
1A01_Kbase.sbml_R_rxn06510_c0: Lauroyl CoA acetyl CoA C acyltransferase | Acetyl CoA + Lauroyl CoA <=> CoA + 3 Oxotetradecanoyl CoA | cytosol_0 | - | - | -
1A01_Kbase.sbml_R_rxn00274_c0: Acetyl CoA glycine C acetyltransferase | Glycine + Acetyl CoA => CoA + L 2 Amino acetoacetate | cytosol_0 | - | - | -
1A01_Kbase.sbml_R_rxn23589_c0: RXN 13329c | NH3 + Glyoxalate => H2O + Iminoglycine | cytosol_0 | - | - | -
1A01_Kbase.sbml_R_rxn10262_c0: isopentadecanoyl CDPdiacylglycerol sn glycerol 3 phosphate 3 phosphatidyltransferase | Glycerol 3 phosphate + CDP 1 2 diisopentadecanoylglycerol <=> CMP + Diisopentadecanoylphosphatidylglycerophosphate | cytosol_0 | - | - | -
1A01_Kbase.sbml_R_rxn10268_c0: isopentadecanoyl Phosphatidylglycerophosphate phosphohydrolase | H2O + Diisopentadecanoylphosphatidylglycerophosphate => H plus + Phosphate + Diisopentadecanoylphosphatidylglycerol | cytosol_0 | - | - | -
1A01_Kbase.sbml_R_rxn10209_c0: anteisopentadecanoyl glycerol 3 phosphate O acyltransferase | Glycerol 3 phosphate + fa4coa => CoA + 1 anteisopentadecanoyl sn glycerol 3 phosphate | cytosol_0 | - | - | -
1A01_Kbase.sbml_R_rxn10205_c0: isoheptadecanoyl glycerol 3 phosphate O acyltransferase | Glycerol 3 phosphate + fa11coa => CoA + 1 isoheptadecanoyl sn glycerol 3 phosphate | cytosol_0 | - | - | -
1A01_Kbase.sbml_R_rxn10263_c0: anteisopentadecanoyl CDPdiacylglycerol sn glycerol 3 phosphate 3 phosphatidyltransferase | Glycerol 3 phosphate + CDP 1 2 dianteisopentadecanoylglycerol <=> CMP + Dianteisopentadecanoylphosphatidylglycerophosphate | cytosol_0 | - | - | -
1A01_Kbase.sbml_R_rxn10269_c0: anteisopentadecanoyl Phosphatidylglycerophosphate phosphohydrolase | H2O + Dianteisopentadecanoylphosphatidylglycerophosphate => H plus + Phosphate + Dianteisopentadecanoylphosphatidylglycerol | cytosol_0 | - | - | -
1A01_Kbase.sbml_R_rxn09111_c0: Phosphatidylglycerol synthase n C16 0 | Glycerol 3 phosphate + CDP 1 2 dihexadecanoylglycerol <=> CMP + Phosphatidylglycerophosphate dihexadecanoyl | cytosol_0 | - | - | -
1A01_Kbase.sbml_R_rxn09104_c0: phosphatidylglycerol phosphate phosphatase periplasm n C16 0 | H2O + Phosphatidylglycerophosphate dihexadecanoyl => H plus + Phosphate + Phosphatidylglycerol dihexadecanoyl | cytosol_0 | - | - | -
1A01_Kbase.sbml_R_rxn09114_c0: Phosphatidylglycerol synthase n C18 1 | Glycerol 3 phosphate + CDP 1 2 dioctadec 11 enoylglycerol <=> CMP + Phosphatidylglycerophosphate dioctadec 11 enoyl | cytosol_0 | - | - | -
1A01_Kbase.sbml_R_rxn09107_c0: phosphatidylglycerol phosphate phosphatase periplasm n C18 1 | H2O + Phosphatidylglycerophosphate dioctadec 11 enoyl => H plus + Phosphate + Phosphatidylglycerol dioctadec 11 enoyl | cytosol_0 | - | - | -
1A01_Kbase.sbml_R_rxn10208_c0: isopentadecanoyl glycerol 3 phosphate O acyltransferase | Glycerol 3 phosphate + fa3coa => CoA + 1 isopentadecanoyl sn glycerol 3 phosphate | cytosol_0 | - | - | -
1A01_Kbase.sbml_R_rxn10264_c0: isohexadecanoyl CDPdiacylglycerol sn glycerol 3 phosphate 3 phosphatidyltransferase | CDP 1 2 diisohexadecanoylglycerol + Glycerol 3 phosphate <=> CMP + Diisohexadecanoylphosphatidylglycerophosphate | cytosol_0 | - | - | -
1A01_Kbase.sbml_R_rxn10270_c0: isohexadecanoyl Phosphatidylglycerophosphate phosphohydrolase | H2O + Diisohexadecanoylphosphatidylglycerophosphate => H plus + Phosphate + Diisohexadecanoylphosphatidylglycerol | cytosol_0 | - | - | -
1A01_Kbase.sbml_R_rxn08546_c0: glycerol 3 phosphate acyltransferase C12 0 | Glycerol 3 phosphate + Dodecanoyl ACP => ACP + 1 dodecanoyl sn glycerol 3 phosphate | cytosol_0 | - | - | -
1A01_Kbase.sbml_R_rxn09113_c0: Phosphatidylglycerol synthase n C18 0 | Glycerol 3 phosphate + CDP 1 2 dioctadecanoylglycerol <=> CMP + Phosphatidylglycerophosphate dioctadecanoyl | cytosol_0 | - | - | -
1A01_Kbase.sbml_R_rxn09106_c0: phosphatidylglycerol phosphate phosphatase periplasm n C18 0 | H2O + Phosphatidylglycerophosphate dioctadecanoyl => H plus + Phosphate + Phosphatidylglycerol dioctadecanoyl | cytosol_0 | - | - | -
1A01_Kbase.sbml_R_rxn10336_c0: stearoyl cardiolipin synthase | 2 Phosphatidylglycerol dioctadecanoyl => Glycerol + Stearoylcardiolipin B subtilis | cytosol_0 | - | - | -
1A01_Kbase.sbml_R_rxn00615_c0: ATP glycerol 3 phosphotransferase | ATP + Glycerol => H plus + ADP + Glycerol 3 phosphate | cytosol_0 | - | - | -
1A01_Kbase.sbml_R_rxn08547_c0: glycerol 3 phosphate acyltransferase C14 0 | Myristoyl ACP + Glycerol 3 phosphate => ACP + 1 tetradecanoyl sn glycerol 3 phosphate | cytosol_0 | - | - | -
1A01_Kbase.sbml_R_rxn10207_c0: isotetradecanoyl glycerol 3 phosphate O acyltransferase | Glycerol 3 phosphate + fa1coa => CoA + 1 isotetradecanoyl sn glycerol 3 phosphate | cytosol_0 | - | - | -
1A01_Kbase.sbml_R_rxn10203_c0: myristoyl glycerol 3 phosphate O acyltransferase | Myristoyl CoA + Glycerol 3 phosphate => CoA + 1 tetradecanoyl sn glycerol 3 phosphate | cytosol_0 | - | - | -
1A01_Kbase.sbml_R_rxn10210_c0: isohexadecanoyl glycerol 3 phosphate O acyltransferase | fa6coa + Glycerol 3 phosphate => CoA + 1 isohexadecanoyl sn glycerol 3 phosphate | cytosol_0 | - | - | -
1A01_Kbase.sbml_R_rxn09110_c0: Phosphatidylglycerol synthase n C14 1 | Glycerol 3 phosphate + CDP 1 2 ditetradec 7 enoylglycerol <=> CMP + Phosphatidylglycerophosphate ditetradec 7 enoyl | cytosol_0 | - | - | -
1A01_Kbase.sbml_R_rxn09103_c0: phosphatidylglycerol phosphate phosphatase periplasm n C14 1 | H2O + Phosphatidylglycerophosphate ditetradec 7 enoyl => H plus + Phosphate + Phosphatidylglycerol ditetradec 7 enoyl | cytosol_0 | - | - | -
1A01_Kbase.sbml_R_rxn10206_c0: anteisoheptadecanoyl glycerol 3 phosphate O acyltransferase | Glycerol 3 phosphate + fa12coa => CoA + 1 anteisoheptadecanoyl sn glycerol 3 phosphate | cytosol_0 | - | - | -
1A01_Kbase.sbml_R_rxn10260_c0: anteisoheptadecanoyl CDPdiacylglycerol sn glycerol 3 phosphate 3 phosphatidyltransferase | Glycerol 3 phosphate + CDP 1 2 dianteisoheptadecanoylglycerol <=> CMP + Dianteisoheptadecanoylphosphatidylglycerophosphate | cytosol_0 | - | - | -
1A01_Kbase.sbml_R_rxn10266_c0: anteisoheptadecanoyl Phosphatidylglycerophosphate phosphohydrolase | H2O + Dianteisoheptadecanoylphosphatidylglycerophosphate => H plus + Phosphate + Dianteisoheptadecanoylphosphatidylglycerol | cytosol_0 | - | - | -
1A01_Kbase.sbml_R_rxn09109_c0: Phosphatidylglycerol synthase n C14 0 | Glycerol 3 phosphate + CDP 1 2 ditetradecanoylglycerol <=> CMP + Phosphatidylglycerophosphate ditetradecanoyl | cytosol_0 | - | - | -
1A01_Kbase.sbml_R_rxn09102_c0: phosphatidylglycerol phosphate phosphatase periplasm n C14 0 | H2O + Phosphatidylglycerophosphate ditetradecanoyl => H plus + Phosphate + Phosphatidylglycerol ditetradecanoyl | cytosol_0 | - | - | -
1A01_Kbase.sbml_R_rxn10259_c0: isoheptadecanoyl CDPdiacylglycerol sn glycerol 3 phosphate 3 phosphatidyltransferase | Glycerol 3 phosphate + CDP 1 2 diisoheptadecanoylglycerol <=> CMP + Diisoheptadecanoylphosphatidylglycerophosphate | cytosol_0 | - | - | -
1A01_Kbase.sbml_R_rxn10265_c0: isoheptadecanoyl Phosphatidylglycerophosphate phosphohydrolase | H2O + Diisoheptadecanoylphosphatidylglycerophosphate => H plus + Phosphate + Diisoheptadecanoylphosphatidylglycerol | cytosol_0 | - | - | -
1A01_Kbase.sbml_R_rxn10261_c0: isotetradecanoyl CDPdiacylglycerol sn glycerol 3 phosphate 3 phosphatidyltransferase | Glycerol 3 phosphate + CDP 1 2 diisotetradecanoylglycerol <=> CMP + Diisotetradecanoylphosphatidylglycerophosphate | cytosol_0 | - | - | -
1A01_Kbase.sbml_R_rxn10267_c0: isotetradecanoyl Phosphatidylglycerophosphate phosphohydrolase | H2O + Diisotetradecanoylphosphatidylglycerophosphate => H plus + Phosphate + Diisotetradecanoylphosphatidylglycerol | cytosol_0 | - | - | -
1A01_Kbase.sbml_R_rxn09108_c0: Phosphatidylglycerol synthase n C12 0 | Glycerol 3 phosphate + CDP 1 2 didodecanoylglycerol <=> CMP + Phosphatidylglycerophosphate didodecanoyl | cytosol_0 | - | - | -
1A01_Kbase.sbml_R_rxn09101_c0: phosphatidylglycerol phosphate phosphatase periplasm n C14 0 | H2O + Phosphatidylglycerophosphate didodecanoyl => H plus + Phosphate + Phosphatidylglycerol didodecanoyl | cytosol_0 | - | - | -
1A01_Kbase.sbml_R_rxn09112_c0: Phosphatidylglycerol synthase n C16 1 | Glycerol 3 phosphate + CDP 1 2 dihexadec 9 enoylglycerol <=> CMP + Phosphatidylglycerophosphate dihexadec 9 enoyl | cytosol_0 | - | - | -
1A01_Kbase.sbml_R_rxn09105_c0: phosphatidylglycerol phosphate phosphatase periplasm n C16 1 | H2O + Phosphatidylglycerophosphate dihexadec 9 enoyl => H plus + Phosphate + Phosphatidylglycerol dihexadec 9 enoyl | cytosol_0 | - | - | -
1A01_Kbase.sbml_R_rxn07964_c0: 2 acyl glycerophospho glycerol acyltransferase n C16 1 | ATP + hexadecenoate + 2 Acyl sn glycero 3 phosphoglycerol hexadec 9 enoyl => PPi + H plus + AMP + Phosphatidylglycerol dihexadec 9 enoyl | cytosol_0 | - | - | -
1A01_Kbase.sbml_R_rxn09450_c0: fatty acid CoA ligase hexadecenoate peroxisomal | ATP + CoA + hexadecenoate => PPi + AMP + Hexadecenoyl CoA | cytosol_0 | - | - | -
1A01_Kbase.sbml_R_rxn00515_c0: ATP IDP phosphotransferase | ATP + IDP <=> ADP + ITP | cytosol_0 | - | - | -
1A01_Kbase.sbml_R_rxn00514_c0: Inosine 5 triphosphate pyrophosphohydrolase | H2O + ITP => PPi + 2 H plus + IMP | cytosol_0 | - | - | -
1A01_Kbase.sbml_R_rxn00831_c0: Inosine 5 monophosphate phosphohydrolase | IMP + H2O => Phosphate + Inosine | cytosol_0 | - | - | -
1A01_Kbase.sbml_R_rxn00832_c0: IMP 1 2 hydrolase decyclizing | IMP + H2O <=> FAICAR | cytosol_0 | - | - | -
1A01_Kbase.sbml_R_rxn00513_c0: ITP phosphohydrolase | H2O + ITP => H plus + Phosphate + IDP | cytosol_0 | - | - | -
1A01_Kbase.sbml_R_rxn02789_c0: 2 Isopropylmalate hydro lyase | 2 Isopropylmalate <=> H2O + 2 Isopropylmaleate | cytosol_0 | - | - | -
1A01_Kbase.sbml_R_rxn02811_c0: 3 Isopropylmalate hydro lyase | 3 Isopropylmalate <=> H2O + 2 Isopropylmaleate | cytosol_0 | - | - | -
1A01_Kbase.sbml_R_rxn07455_c0: decenoyl acyl carrier protein delta2 trans delta3 cis isomerase | 2E Decenoyl acp <=> cis 3 Decenoyl acyl carrier protein | cytosol_0 | - | - | -
1A01_Kbase.sbml_R_rxn01515_c0: dTTP cytidine 5 phosphotransferase | Cytidine + TTP => H plus + CMP + dTDP | cytosol_0 | - | - | -
1A01_Kbase.sbml_R_rxn09014_c0: RXN0 5107c | H2O + TTP => PPi + 2 H plus + dTMP | cytosol_0 | - | - | -
1A01_Kbase.sbml_R_rxn01145_c0: Thymidylate 5 phosphohydrolase | H2O + dTMP => Phosphate + Thymidine | cytosol_0 | - | - | -
1A01_Kbase.sbml_R_rxn01143_c0: ATP thymidine 5 phosphotransferase | ATP + Thymidine => H plus + ADP + dTMP | cytosol_0 | - | - | -
1A01_Kbase.sbml_R_rxn01675_c0: dTTP alpha D glucose 1 phosphate thymidylyltransferase | Glucose 1 phosphate + TTP => PPi + dTDPglucose | cytosol_0 | - | - | -
1A01_Kbase.sbml_R_rxn01997_c0: dTDPglucose 4 6 hydro lyase | dTDPglucose => H2O + dTDP 4 oxo 6 deoxy D glucose | cytosol_0 | - | - | -
1A01_Kbase.sbml_R_rxn02000_c0: dTDP 4 dehydro 6 deoxy D glucose 3 5 epimerase | dTDP 4 oxo 6 deoxy D glucose => dTDP 4 oxo L rhamnose | cytosol_0 | - | - | -
1A01_Kbase.sbml_R_rxn16609_c0: ATP KDO lipid IVA 3 deoxy alpha D manno oct 2 ulopyranose 4 phosphotransferase | ATP + KDO lipid IVA => H plus + ADP + 4 O Phospho alpha Kdo 2 6 lipid IVA | cytosol_0 | - | - | -
1A01_Kbase.sbml_R_rxn07966_c0: 2 acyl glycerophospho glycerol acyltransferase n C18 1 | ATP + octadecenoate + 2 Acyl sn glycero 3 phosphoglycerol octadec 11 enoyl => PPi + H plus + AMP + Phosphatidylglycerol dioctadec 11 enoyl | cytosol_0 | - | - | -
1A01_Kbase.sbml_R_rxn07952_c0: 2 acyl glycerophospho ethanolamine acyltransferase n C18 1 | ATP + octadecenoate + 2 Acyl sn glycero 3 phosphoethanolamine octadec 11 enoyl => PPi + H plus + AMP + phosphatidylethanolamine dioctadec 11 enoyl | cytosol_0 | - | - | -
1A01_Kbase.sbml_R_rxn09448_c0: fatty acid CoA ligase octadecenoate | ATP + CoA + octadecenoate => PPi + AMP + Octadecenoyl CoA | cytosol_0 | - | - | -
1A01_Kbase.sbml_R_rxn03084_c0: 5 Phosphoribosylformylglycinamide L glutamine amido ligase ADP forming | ATP + H2O + L Glutamine + N Formyl GAR => H plus + ADP + Phosphate + L Glutamate + 5 Phosphoribosylformylglycinamidine | cytosol_0 | - | - | -
1A01_Kbase.sbml_R_rxn02914_c0: 3 Phosphoserine 2 oxoglutarate aminotransferase | 2 Oxoglutarate + phosphoserine <=> L Glutamate + 3 Phosphonooxypyruvate | cytosol_0 | - | - | -
1A01_Kbase.sbml_R_rxn01603_c0: 7 8 dihydropteroate L glutamate ligase ADP forming | Dihydropteroate + ATP + L Glutamate => H plus + ADP + Phosphate + Dihydrofolate | cytosol_0 | - | - | -
1A01_Kbase.sbml_R_rxn00689_c0: Tetrahydrofolate L glutamate gamma ligase ADP forming | ATP + L Glutamate + Tetrahydrofolate => H plus + ADP + Phosphate + THF L glutamate | cytosol_0 | - | - | -
1A01_Kbase.sbml_R_rxn03445_c0: O Phospho 4 hydroxy L threonine 2 oxoglutarate aminotransferase | 2 Oxoglutarate + 4 Phosphonooxy threonine <=> L Glutamate + 2 Oxo 3 hydroxy 4 phosphobutanoate | cytosol_0 | - | - | -
1A01_Kbase.sbml_R_rxn03087_c0: N Succinyl L 2 6 diaminoheptanedioate 2 oxoglutarate amino transferase | L Glutamate + N Succinyl L 2 amino 6 oxopimelate => 2 Oxoglutarate + N Succinyl L 2 6 diaminopimelate | cytosol_0 | - | - | -
1A01_Kbase.sbml_R_rxn02937_c0: 2 Formamido N1 5 phosphoribosylacetamidine cyclo ligase ADP forming | ATP + 5 Phosphoribosylformylglycinamidine => H plus + ADP + Phosphate + AIR | cytosol_0 | - | - | -
1A01_Kbase.sbml_R_rxn05114_c0: 5 amino 1 5 phospho D ribosylimidazole carbon dioxide ligase ADP forming | ATP + H2CO3 + AIR => H plus + ADP + Phosphate + 5 phosphoribosyl 5 carboxyaminoimidazole | cytosol_0 | - | - | -
1A01_Kbase.sbml_R_rxn05115_c0: 5 carboxyamino 1 5 phospho D ribosylimidazole carboxymutase | 5 phosphoribosyl 5 carboxyaminoimidazole <=> 5 Phosphoribosyl 4 carboxy 5 aminoimidazole | cytosol_0 | - | - | -
1A01_Kbase.sbml_R_rxn03147_c0: 1 5 Phosphoribosyl 5 amino 4 carboxyimidazole L aspartate ligase ADP forming | ATP + L Aspartate + 5 Phosphoribosyl 4 carboxy 5 aminoimidazole => H plus + ADP + Phosphate + SAICAR | cytosol_0 | - | - | -
1A01_Kbase.sbml_R_rxn01117_c0: D arabinose 5 phosphate aldose ketose isomerase | D Arabinose5 phosphate <=> D Ribulose5 phosphate | cytosol_0 | - | - | -
1A01_Kbase.sbml_R_rxn01111_c0: ATP D ribulose 5 phosphate 1 phosphotransferase | ATP + D Ribulose5 phosphate => H plus + ADP + D Ribulose 1 5 bisphosphate | cytosol_0 | - | - | -
1A01_Kbase.sbml_R_rxn00362_c0: Cytidine 5 monophosphate phosphoribohydrolase | CMP + H2O <=> Cytosine + ribose 5 phosphate | cytosol_0 | - | - | -
1A01_Kbase.sbml_R_rxn00778_c0: D Ribose 1 5 phosphomutase | Ribose 1 phosphate <=> ribose 5 phosphate | cytosol_0 | - | - | -
1A01_Kbase.sbml_R_rxn00474_c0: L serine hydro lyase adding indole L tryptophan forming | L Serine + indol => H2O + L Tryptophan | cytosol_0 | - | - | -
1A01_Kbase.sbml_R_rxn00473_c0: L tryptophan indole lyase deaminating pyruvate forming | H2O + L Tryptophan => Pyruvate + NH3 + indol | cytosol_0 | - | - | -
1A01_Kbase.sbml_R_rxn01964_c0: L serine hydro lyase adding 1 C indol 3 ylglycerol 3 phosphate L tryptophan and glyceraldehyde 3 phosphate forming | L Serine + Indoleglycerol phosphate => H2O + Glyceraldehyde3 phosphate + L Tryptophan | cytosol_0 | - | - | -
1A01_Kbase.sbml_R_rxn01867_c0: p cumic alcohol NAD plus oxidoreductase | H2O + NAD + Betaine aldehyde => 2 H plus + NADH + BET | cytosol_0 | - | - | -
1A01_Kbase.sbml_R_rxn01868_c0: p Cumic alcohol NADP plus oxidoreductase | H2O + Betaine aldehyde + NADP => 2 H plus + BET + NADPH | cytosol_0 | - | - | -
1A01_Kbase.sbml_R_rxn00917_c0: Xanthosine 5 phosphate L glutamine amido ligase AMP forming | ATP + H2O + XMP + L Glutamine => PPi + 3 H plus + AMP + L Glutamate + GMP | cytosol_0 | - | - | -
1A01_Kbase.sbml_R_rxn00913_c0: Guanosine 5 monophosphate phosphohydrolase | H2O + GMP => Phosphate + Guanosine | cytosol_0 | - | - | -
1A01_Kbase.sbml_R_rxn00914_c0: ATP guanosine 5 phosphotransferase | ATP + Guanosine => H plus + ADP + GMP | cytosol_0 | - | - | -
1A01_Kbase.sbml_R_rxn01961_c0: Xanthosine 5 phosphate phosphohydrolase | H2O + XMP => Phosphate + Xanthosine | cytosol_0 | - | - | -
1A01_Kbase.sbml_R_rxn00541_c0: L threonine acetaldehyde lyase glycine forming | L Threonine <=> Glycine + Acetaldehyde | cytosol_0 | - | - | -
1A01_Kbase.sbml_R_rxn04142_c0: L Allothreonine acetaldehyde lyase | L Allothreonine <=> Glycine + Acetaldehyde | cytosol_0 | - | - | -
1A01_Kbase.sbml_R_rxn12645_c0: methionyl aminopeptidase | H2O + gly asn L <=> Glycine + L Asparagine | cytosol_0 | - | - | -
1A01_Kbase.sbml_R_rxn00342_c0: L Asparagine amidohydrolase | H2O + L Asparagine => L Aspartate + NH3 | cytosol_0 | - | - | -
1A01_Kbase.sbml_R_rxn00262_c0: L Aspartic acid oxygen oxidoreductase deaminating | H2O + L Aspartate + O2 => Oxaloacetate + NH3 + H2O2 | cytosol_0 | - | - | -
1A01_Kbase.sbml_R_rxn00679_c0: propanoyl CoA oxaloacetate C propanoyltransferase thioester hydrolysing 1 carboxyethyl forming | H2O + Oxaloacetate + Propionyl CoA => H plus + CoA + 2 Methylcitrate | cytosol_0 | - | - | -
1A01_Kbase.sbml_R_rxn00337_c0: ATP L aspartate 4 phosphotransferase | ATP + L Aspartate <=> ADP + 4 Phospho L aspartate | cytosol_0 | - | - | -
1A01_Kbase.sbml_R_rxn01018_c0: carbamoyl phosphate L aspartate carbamoyltransferase | L Aspartate + Carbamoylphosphate => H plus + Phosphate + N Carbamoyl L aspartate | cytosol_0 | - | - | -
1A01_Kbase.sbml_R_rxn00338_c0: L aspartate oxygen oxidoreductase | L Aspartate + O2 => H plus + H2O2 + Iminoaspartate | cytosol_0 | - | - | -
1A01_Kbase.sbml_R_rxn00347_c0: L Aspartate ammonia lyase | L Aspartate <=> Fumarate + NH3 | cytosol_0 | - | - | -
1A01_Kbase.sbml_R_rxn00507_c0: Acetaldehyde NADP plus oxidoreductase | H2O + NADP + Acetaldehyde => 2 H plus + NADPH + Acetate | cytosol_0 | - | - | -
1A01_Kbase.sbml_R_rxn09177_c0: 4 Phosphopantothenate L cysteine ligase | L Cysteine + CTP + 4 phosphopantothenate => PPi + 2 H plus + CMP + R 4 Phosphopantothenoyl L cysteine | cytosol_0 | - | - | -
1A01_Kbase.sbml_R_rxn12512_c0: 4 Phosphopantothenate L cysteine ligase | ATP + L Cysteine + 4 phosphopantothenate => PPi + 2 H plus + AMP + R 4 Phosphopantothenoyl L cysteine | cytosol_0 | - | - | -
1A01_Kbase.sbml_R_rxn17731_c0: biotin synthase | L Cysteine + 2 S Adenosyl L methionine + Dethiobiotin => L Alanine + 2 L Methionine + 2 5 Deoxyadenosine + BIOT | cytosol_0 | - | - | -
1A01_Kbase.sbml_R_rxn00792_c0: biotin CoA ligase AMP forming | ATP + BIOT => PPi + Biotinyl 5 AMP | cytosol_0 | - | - | -
1A01_Kbase.sbml_R_rxn00790_c0: 5 phosphoribosylamine diphosphate phospho alpha D ribosyltransferase glutamate amidating | PRPP + H2O + L Glutamine => PPi + H plus + L Glutamate + 5 Phosphoribosylamine | cytosol_0 | - | - | -
1A01_Kbase.sbml_R_rxn03540_c0: R05225 | 4 ATP + 4 H2O + 4 L Glutamine + Adenosyl cobyrinate diamide => 4 H plus + 4 ADP + 4 Phosphate + 4 L Glutamate + Adenosylcobyric acid | cytosol_0 | - | - | -
1A01_Kbase.sbml_R_rxn04384_c0: adenosylcobyric acid R 1 aminopropan 2 yl phosphate ligase | ATP + R 1 Aminopropan 2 yl phosphate + Adenosylcobyric acid => H plus + ADP + Phosphate + Adenosyl cobinamide phosphate | cytosol_0 | - | - | -
1A01_Kbase.sbml_R_rxn03537_c0: R05222 | GTP + Adenosyl cobinamide phosphate => PPi + H plus + Adenosylcobinamide GDP | cytosol_0 | - | - | -
1A01_Kbase.sbml_R_rxn05054_c0: adenosylcobyric acid R 1 aminopropan 2 ol ligase ADP forming | ATP + Adenosylcobyric acid + 1 Aminopropan 2 ol => H plus + ADP + Phosphate + Adenosyl cobinamide | cytosol_0 | - | - | -
1A01_Kbase.sbml_R_rxn03536_c0: R05221 | ATP + Adenosyl cobinamide => H plus + ADP + Adenosyl cobinamide phosphate | cytosol_0 | - | - | -
1A01_Kbase.sbml_R_rxn04413_c0: R06558 | GTP + Adenosyl cobinamide => H plus + GDP + Adenosyl cobinamide phosphate | cytosol_0 | - | - | -
1A01_Kbase.sbml_R_rxn00412_c0: UTP L glutamine amido ligase ADP forming | ATP + H2O + L Glutamine + UTP => 2 H plus + ADP + Phosphate + L Glutamate + CTP | cytosol_0 | - | - | -
1A01_Kbase.sbml_R_rxn10225_c0: isohexadecanoyl phosphatidate cytidylyltransferase | CTP + 1 2 diisohexadecanoyl sn glycerol 3 phosphate => PPi + H plus + CDP 1 2 diisohexadecanoylglycerol | cytosol_0 | - | - | -
1A01_Kbase.sbml_R_rxn08308_c0: CDP diacylglycerol synthetase n C14 1 | CTP + 1 2 ditetradec 7 enoyl sn glycerol 3 phosphate => PPi + H plus + CDP 1 2 ditetradec 7 enoylglycerol | cytosol_0 | - | - | -
1A01_Kbase.sbml_R_rxn09207_c0: Phosphatidylserine syntase n C14 1 | L Serine + CDP 1 2 ditetradec 7 enoylglycerol => 2 H plus + CMP + phosphatidylserine ditetradec 7 enoyl | cytosol_0 | - | - | -
1A01_Kbase.sbml_R_rxn10222_c0: isotetradecanoyl phosphatidate cytidylyltransferase | CTP + 1 2 diisotetradecanoyl sn glycerol 3 phosphate => PPi + H plus + CDP 1 2 diisotetradecanoylglycerol | cytosol_0 | - | - | -
1A01_Kbase.sbml_R_rxn10228_c0: isotetradecanoyl CDPdiacylglycerol serine O phosphatidyltransferase | L Serine + CDP 1 2 diisotetradecanoylglycerol => 2 H plus + CMP + Diisotetradecanoylphosphatidylserine | cytosol_0 | - | - | -
1A01_Kbase.sbml_R_rxn08311_c0: CDP diacylglycerol synthetase n C18 0 | CTP + 1 2 dioctadecanoyl sn glycerol 3 phosphate => PPi + H plus + CDP 1 2 dioctadecanoylglycerol | cytosol_0 | - | - | -
1A01_Kbase.sbml_R_rxn09210_c0: Phosphatidylserine syntase n C18 0 | L Serine + CDP 1 2 dioctadecanoylglycerol => 2 H plus + CMP + phosphatidylserine dioctadecanoyl | cytosol_0 | - | - | -
1A01_Kbase.sbml_R_rxn08306_c0: CDP diacylglycerol synthetase n C12 0 | CTP + 1 2 didodecanoyl sn glycerol 3 phosphate => PPi + H plus + CDP 1 2 didodecanoylglycerol | cytosol_0 | - | - | -
1A01_Kbase.sbml_R_rxn09205_c0: Phosphatidylserine syntase n C12 0 | L Serine + CDP 1 2 didodecanoylglycerol => 2 H plus + CMP + phosphatidylserine didodecanoyl | cytosol_0 | - | - | -
1A01_Kbase.sbml_R_rxn08310_c0: CDP diacylglycerol synthetase n C16 1 | CTP + 1 2 dihexadec 9 enoyl sn glycerol 3 phosphate => PPi + H plus + CDP 1 2 dihexadec 9 enoylglycerol | cytosol_0 | - | - | -
1A01_Kbase.sbml_R_rxn09209_c0: Phosphatidylserine syntase n C16 1 | L Serine + CDP 1 2 dihexadec 9 enoylglycerol => 2 H plus + CMP + phosphatidylserine dihexadec 9 enoyl | cytosol_0 | - | - | -
1A01_Kbase.sbml_R_rxn10224_c0: anteisopentadecanoyl phosphatidate cytidylyltransferase | CTP + 1 2 dianteisopentadecanoyl sn glycerol 3 phosphate => PPi + H plus + CDP 1 2 dianteisopentadecanoylglycerol | cytosol_0 | - | - | -
1A01_Kbase.sbml_R_rxn10230_c0: anteisopentadecanoyl CDPdiacylglycerol serine O phosphatidyltransferase | L Serine + CDP 1 2 dianteisopentadecanoylglycerol => 2 H plus + CMP + Dianteisopentadecanoylphosphatidylserine | cytosol_0 | - | - | -
1A01_Kbase.sbml_R_rxn10221_c0: anteisoheptadecanoyl phosphatidate cytidylyltransferase | CTP + 1 2 dianteisoheptadecanoyl sn glycerol 3 phosphate => PPi + H plus + CDP 1 2 dianteisoheptadecanoylglycerol | cytosol_0 | - | - | -
1A01_Kbase.sbml_R_rxn10227_c0: anteisoheptadecanoyl CDPdiacylglycerol serine O phosphatidyltransferase | L Serine + CDP 1 2 dianteisoheptadecanoylglycerol => 2 H plus + CMP + Dianteisoheptadecanoylphosphatidylserine | cytosol_0 | - | - | -
1A01_Kbase.sbml_R_rxn03907_c0: CTP 2 C Methyl D erythritol 4 phosphate cytidylyltransferase | CTP + 2 C methyl D erythritol4 phosphate => PPi + 4 cytidine5 diphospho 2 C methyl D erythritol | cytosol_0 | - | - | -
1A01_Kbase.sbml_R_rxn03908_c0: ATP 4 Cytidine 5 diphospho 2 C methyl D erythritol 2 phosphotransferase | ATP + 4 cytidine5 diphospho 2 C methyl D erythritol => H plus + ADP + 2 phospho 4 cytidine5 diphospho 2 C methyl D erythritol | cytosol_0 | - | - | -
1A01_Kbase.sbml_R_rxn08312_c0: CDP diacylglycerol synthetase n C18 1 | CTP + 1 2 dioctadec 11 enoyl sn glycerol 3 phosphate => PPi + H plus + CDP 1 2 dioctadec 11 enoylglycerol | cytosol_0 | - | - | -
1A01_Kbase.sbml_R_rxn09211_c0: Phosphatidylserine syntase n C18 1 | L Serine + CDP 1 2 dioctadec 11 enoylglycerol => 2 H plus + CMP + phosphatidylserine dioctadec 11 enoyl | cytosol_0 | - | - | -
1A01_Kbase.sbml_R_rxn08309_c0: CDP diacylglycerol synthetase n C16 0 | CTP + 1 2 dihexadecanoyl sn glycerol 3 phosphate => PPi + H plus + CDP 1 2 dihexadecanoylglycerol | cytosol_0 | - | - | -
1A01_Kbase.sbml_R_rxn09208_c0: Phosphatidylserine syntase n C16 0 | L Serine + CDP 1 2 dihexadecanoylglycerol => 2 H plus + CMP + phosphatidylserine dihexadecanoyl | cytosol_0 | - | - | -
1A01_Kbase.sbml_R_rxn10223_c0: isopentadecanoyl phosphatidate cytidylyltransferase | CTP + 1 2 diisopentadecanoyl sn glycerol 3 phosphate => PPi + H plus + CDP 1 2 diisopentadecanoylglycerol | cytosol_0 | - | - | -
1A01_Kbase.sbml_R_rxn10229_c0: isopentadecanoyl CDPdiacylglycerol serine O phosphatidyltransferase | L Serine + CDP 1 2 diisopentadecanoylglycerol => 2 H plus + CMP + Diisopentadecanoylphosphatidylserine | cytosol_0 | - | - | -
1A01_Kbase.sbml_R_rxn00409_c0: ATP CDP phosphotransferase | ATP + CDP <=> ADP + CTP | cytosol_0 | - | - | -
1A01_Kbase.sbml_R_rxn10220_c0: isoheptadecanoyl phosphatidate cytidylyltransferase | CTP + 1 2 diisoheptadecanoyl sn glycerol 3 phosphate => PPi + H plus + CDP 1 2 diisoheptadecanoylglycerol | cytosol_0 | - | - | -
1A01_Kbase.sbml_R_rxn10226_c0: isoheptadecanoyl CDPdiacylglycerol serine O phosphatidyltransferase | L Serine + CDP 1 2 diisoheptadecanoylglycerol => 2 H plus + CMP + Diisoheptadecanoylphosphatidylserine | cytosol_0 | - | - | -
1A01_Kbase.sbml_R_rxn08307_c0: CDP diacylglycerol synthetase n C14 0 | CTP + 1 2 ditetradecanoyl sn glycerol 3 phosphate => PPi + H plus + CDP 1 2 ditetradecanoylglycerol | cytosol_0 | - | - | -
1A01_Kbase.sbml_R_rxn09206_c0: Phosphatidylserine syntase n C14 0 | L Serine + CDP 1 2 ditetradecanoylglycerol => 2 H plus + CMP + phosphatidylserine ditetradecanoyl | cytosol_0 | - | - | -
1A01_Kbase.sbml_R_rxn00367_c0: CTP diphosphohydrolase diphosphate forming | H2O + CTP => PPi + 2 H plus + CMP | cytosol_0 | - | - | -
1A01_Kbase.sbml_R_rxn00189_c0: L Glutamine amidohydrolase | H2O + L Glutamine => L Glutamate + NH3 | cytosol_0 | - | - | -
1A01_Kbase.sbml_R_rxn00414_c0: hydrogen carbonate L glutamine amido ligase ADP forming carbamate phosphorylating | 2 ATP + H2O + L Glutamine + H2CO3 => 2 H plus + 2 ADP + Phosphate + L Glutamate + Carbamoylphosphate | cytosol_0 | - | - | -
1A01_Kbase.sbml_R_rxn01019_c0: Carbamoyl phosphate L ornithine carbamoyltransferase | Ornithine + Carbamoylphosphate => H plus + Phosphate + Citrulline | cytosol_0 | - | - | -
1A01_Kbase.sbml_R_rxn00867_c0: L histidine ammonia lyase urocanate forming | L Histidine => NH3 + Urocanate | cytosol_0 | - | - | -
1A01_Kbase.sbml_R_rxn05344_c0: Tetradecanoyl acyl carrier protein malonyl acyl carrier protein C acyltransferase decarboxylating | Myristoyl ACP + Malonyl acyl carrierprotein => CO2 + ACP + 3 oxohexadecanoyl acp | cytosol_0 | - | - | -
1A01_Kbase.sbml_R_rxn05336_c0: 3R 3 Hydroxypalmitoyl acyl carrier protein NADP plus oxidoreductase | NADP + R 3 hydroxypalmitoyl acyl carrierprotein <=> NADPH + 3 oxohexadecanoyl acp | cytosol_0 | - | - | -
1A01_Kbase.sbml_R_rxn07951_c0: 2 acyl glycerophospho ethanolamine acyltransferase n C18 0 | ATP + ocdca + 2 Acyl sn glycero 3 phosphoethanolamine n C18 0 => PPi + H plus + AMP + phosphatidylethanolamine dioctadecanoyl | cytosol_0 | - | - | -
1A01_Kbase.sbml_R_rxn07965_c0: 2 acyl glycerophospho glycerol acyltransferase n C18 0 | ATP + ocdca + 2 Acyl sn glycero 3 phosphoglycerol octadecanoyl => PPi + H plus + AMP + Phosphatidylglycerol dioctadecanoyl | cytosol_0 | - | - | -
1A01_Kbase.sbml_R_rxn09449_c0: acyl coenzyme A ligase | ATP + CoA + ocdca => PPi + H plus + AMP + strcoa | cytosol_0 | - | - | -
1A01_Kbase.sbml_R_rxn08444_c0: Stearoyl CoA hydrolase | H2O + strcoa => H plus + CoA + ocdca | cytosol_0 | - | - | -
1A01_Kbase.sbml_R_rxn08798_c0: Lysophospholipase L1 2 acylglycerophosphotidate n C14 1 periplasm | H2O + 1 tetradec 7 enoyl sn glycerol 3 phosphate => 2 H plus + Glycerol 3 phosphate + tetradecenoate | cytosol_0 | - | - | -
1A01_Kbase.sbml_R_rxn07948_c0: 2 acyl glycerophospho ethanolamine acyltransferase n C14 1 | ATP + tetradecenoate + 2 Acyl sn glycero 3 phosphoethanolamine tetradec 7 enoyl => PPi + H plus + AMP + phosphatidylethanolamine ditetradec 7 enoyl | cytosol_0 | - | - | -
1A01_Kbase.sbml_R_rxn01256_c0: Chorismate pyruvatemutase | Chorismate => Prephenate | cytosol_0 | - | - | -